Cardiolipin Biosynthesis CL(a-13:0/i-21:0/18:2(9Z,11Z)/i-16:0)[rac] (SMP0481178)

Organism: Homo sapiens
Category: Metabolite Pathway / Metabolic

Summary:
Cardiolipin (CL) is an important component of the inner mitochondrial membrane where it constitutes about 20% of the total lipid composition. It is essential for the optimal function of numerous enzymes that are involved in mitochondrial energy metabolism (Wikipedia). Cardiolipin biosynthesis occurs mainly in the mitochondria, but there also exists an alternative synthesis route for CDP-diacylglycerol that takes place in the endoplasmic reticulum. This second route may supplement this pathway. All membrane-localized enzymes are coloured dark green in the image. First, dihydroxyacetone phosphate (or glycerone phosphate) from glycolysis is used by the cytosolic enzyme glycerol-3-phosphate dehydrogenase [NAD(+)] to synthesize sn-glycerol 3-phosphate. Second, the mitochondrial outer membrane enzyme glycerol-3-phosphate acyltransferase esterifies an acyl-group to the sn-1 position of sn-glycerol 3-phosphate to form 1-acyl-sn-glycerol 3-phosphate (lysophosphatidic acid or LPA). Third, the enzyme 1-acyl-sn-glycerol-3-phosphate acyltransferase converts LPA into phosphatidic acid (PA or 1,2-diacyl-sn-glycerol 3-phosphate) by esterifying an acyl-group to the sn-2 position of the glycerol backbone. PA is then transferred to the inner mitochondrial membrane to continue cardiolipin synthesis. Fourth, magnesium-dependent phosphatidate cytidylyltransferase catalyzes the conversion of PA into CDP-diacylglycerol. Fifth, CDP-diacylglycerol--glycerol-3-phosphate 3-phosphatidyltransferase synthesizes phosphatidylglycerophosphate (PGP). Sixth, phosphatidylglycerophosphatase and protein-tyrosine phosphatase dephosphorylates PGP to form phosphatidylglycerol (PG). Last, cardiolipin synthase catalyzes the synthesis of cardiolipin by transferring a phosphatidyl group from a second CDP-diacylglycerol to PG. It requires a divalent metal cation cofactor.

References:
PMID 16678169, PMID 21173190, PMID 22409430, PMID 16460752, PMID 18238778, PMID 24549054, PMID 7772607, PMID 14702039, PMID 17974005